AGORA2 Cutibacterium acnes HL043PA2: Purine catabolism
Organism: Cutibacterium acnes HL043PA2
13 reactions and 15 genes.

1. 5aizc decarboxylase, EC 4.1.1.21
   5-amino-1-(5-phospho-D-ribosyl)imidazole-4-carboxylate + H+ -> 5-amino-1-(5-phospho-D-ribosyl)imidazole + CO2  (cytosol)
   Genes: (HMPREF9571_RS08425 and HMPREF9571_RS08420) or HMPREF9571_RS08425 or HMPREF9571_RS08420
   MetaNetX MNXR81638

2. 5-Hydroxyisourate amidohydrolase
   5-Hydroxyisourate + H2O <-> 5-Hydroxy-2-oxo-4-ureido-2,5-dihydro-1H-imidazole-5-carboxylate + H+  (cytosol)
   Genes: HMPREF9571_RS04260 or WP_002520469.1

3. Adenosine Deaminase, EC 3.5.4.4
   Adenosine + H2O + H+ -> Inosine + Ammonium  (cytosol)
   Genes: HMPREF9571_RS00430 or WP_002519568.1
   Rhea 24411; KEGG R01560; MetaNetX MNXR95432

4. Purine-Nucleoside Phosphorylase (Inosine), EC 2.4.2.1, 2.4.2.15
   Inosine + phosphate <-> Hypoxanthine + alpha-D-Ribose 1-phosphate  (cytosol)
   Genes: HMPREF9571_RS08515 or WP_002519602.1
   Rhea 27649; KEGG R01863; MetaNetX MNXR103347

5. Purine-Nucleoside Phosphorylase (Deoxyinosine), EC 2.4.2.1, 2.4.2.4
   Deoxyinosine + phosphate <-> 2-Deoxy-D-ribose 1-phosphate + Hypoxanthine  (cytosol)
   Genes: HMPREF9571_RS08515 or WP_002519602.1
   Rhea 27753; KEGG R02748; MetaNetX MNXR103348

6. Purine-Nucleoside Phosphorylase (Deoxyadenosine), EC 2.4.2.1
   2-deoxyadenosine + phosphate <-> 2-Deoxy-D-ribose 1-phosphate + Adenine  (cytosol)
   Genes: HMPREF9571_RS08515 or WP_002519602.1
   Rhea 27745; KEGG R02557; MetaNetX MNXR103344

7. Purine-Nucleoside Phosphorylase (Deoxyguanosine), EC 2.4.2.1, 2.4.2.4
   Deoxyguanosine + phosphate <-> 2-Deoxy-D-ribose 1-phosphate + Guanine  (cytosol)
   Genes: HMPREF9571_RS08515 or WP_002519602.1
   Rhea 27741; KEGG R01969; MetaNetX MNXR103346

8. Guanine Deaminase, EC 3.5.4.3
   Guanine + H2O + H+ -> Ammonium + Xanthine  (cytosol)
   Genes: WP_002519568.1 or HMPREF9571_RS00430
   Rhea 14668; KEGG R01676; MetaNetX MNXR100464

9. Xanthine phosphoribosyltransferase, reversible, EC 2.4.2.22, 2.4.2.8
   Diphosphate + Xanthosine 5-phosphate <-> 5-Phospho-alpha-D-ribose 1-diphosphate + Xanthine  (cytosol)
   Genes: HMPREF9571_RS10530 or HMPREF9571_RS02535
   MetaNetX MNXR70076

10. Purine-Nucleoside Phosphorylase (Guanosine), EC 2.4.2.1, 2.4.2.15
   Guanosine + phosphate <-> Guanine + alpha-D-Ribose 1-phosphate  (cytosol)
   Genes: HMPREF9571_RS08515 or WP_002519602.1
   Rhea 13236; KEGG R02147; MetaNetX MNXR103345

11. Purine nucleoside:orthophosphate ribosyltransferase
   Nebularine + phosphate <-> Purine + alpha-D-Ribose 1-phosphate  (cytosol)
   Genes: WP_002519602.1

12. adenosine hydrolase, EC 3.2.2.8
   Adenosine + H2O -> Adenine + D-ribose  (cytosol)
   Genes: HMPREF9571_RS07585 or WP_002519490.1
   MetaNetX MNXR68287

13. 5-Nucleotidase (IMP), EC 3.1.3.5, 3.1.3.99
   H2O + IMP -> Inosine + phosphate  (cytosol)
   Genes: HMPREF9571_RS07485 or HMPREF9571_RS07495 or HMPREF9571_RS07490
   Rhea 27721; KEGG R01126; MetaNetX MNXR102030